One subsystem of 1350_or_mb1_mdr_rdr_dp_mb2_lib_bz_fix (JorgeAEP/JorgeEspejel_MasterThesis), a genome-scale metabolic model of an organism or community that the file does not name: 6 reactions and 4 genes.
The model file names no subsystems; reactions are grouped by the subsystem or pathway that their identifiers have in BiGG, VMH, KEGG or MetaCyc, so a group may be only a fragment of its pathway.

1. Iron transport from ferric dicitrate via ABC system  periplasm
   ATP [cytosol] + Fe(III)dicitrate [periplasm] + H2O [cytosol] → ADP [cytosol] + Fe(III)dicitrate [cytosol] + H+ [cytosol] + Phosphate [cytosol]
   Genes: PHODBB_02467 and PHODBB_02468 and PHODBB_02469

2. Ferric dicitrate chelation
   2 Citrate + Iron (Fe3+) ⇌ Fe(III)dicitrate  (cytosol)
   Genes: none (spontaneous)

3. Ferrypioverdine  Pputida specific  Ton dependent transport
   Ferrypyoverdine P putida KT2440 specific [extracellular space] + H+ [periplasm] → Ferrypyoverdine P putida KT2440 specific [periplasm] + H+ [cytosol]

4. Ferrypyoverdine  dissociation reduction  Pputida specific
   2 Ferrypyoverdine P putida KT2440 specific + Reduced pyrroloquinoline-quinone ⇌ 2 Fe2+ + 2 H+ + Pyrroloquinoline-quinone + 2 Pyoverdine P putida specific  (periplasm)

5. Pyoverdine export system
   ATP [cytosol] + H2O [cytosol] + Pyoverdine P putida specific [periplasm] → ADP [cytosol] + H+ [cytosol] + Phosphate [cytosol] + Pyoverdine P putida specific [extracellular space]
   Genes: PHODBB_00015

6. Ferripyoverdine complex formation  P putida KT2440 specific
   Iron (Fe3+) + Pyoverdine P putida specific ⇌ Ferrypyoverdine P putida KT2440 specific  (extracellular space)
   Genes: none (spontaneous)

Subsystem: Iron uptake and metabolism